Cardiolipin Biosynthesis CL(20:4(5Z,8Z,11Z,14Z)/16:1(9Z)/16:0/16:0) (SMP0688723)

Organism: Rattus norvegicus
Category: Metabolite Pathway / Metabolic
Propagated by homology from SMP0236386

Summary
Cardiolipin (CL) is an important component of the inner mitochondrial membrane where it constitutes about 20% of the total lipid composition. It is essential for the optimal function of numerous enzymes that are involved in mitochondrial energy metabolism (Wikipedia). Cardiolipin biosynthesis occurs mainly in the mitochondria, but there also exists an alternative synthesis route for CDP-diacylglycerol that takes place in the endoplasmic reticulum. This second route may supplement this pathway. All membrane-localized enzymes are coloured dark green in the image. First, dihydroxyacetone phosphate (or glycerone phosphate) from glycolysis is used by the cytosolic enzyme glycerol-3-phosphate dehydrogenase [NAD(+)] to synthesize sn-glycerol 3-phosphate. Second, the mitochondrial outer membrane enzyme glycerol-3-phosphate acyltransferase esterifies an acyl-group to the sn-1 position of sn-glycerol 3-phosphate to form 1-acyl-sn-glycerol 3-phosphate (lysophosphatidic acid or LPA). Third, the enzyme 1-acyl-sn-glycerol-3-phosphate acyltransferase converts LPA into phosphatidic acid (PA or 1,2-diacyl-sn-glycerol 3-phosphate) by esterifying an acyl-group to the sn-2 position of the glycerol backbone. PA is then transferred to the inner mitochondrial membrane to continue cardiolipin synthesis. Fourth, magnesium-dependent phosphatidate cytidylyltransferase catalyzes the conversion of PA into CDP-diacylglycerol. Fifth, CDP-diacylglycerol--glycerol-3-phosphate 3-phosphatidyltransferase synthesizes phosphatidylglycerophosphate (PGP). Sixth, phosphatidylglycerophosphatase and protein-tyrosine phosphatase dephosphorylates PGP to form phosphatidylglycerol (PG). Last, cardiolipin synthase catalyzes the synthesis of cardiolipin by transferring a phosphatidyl group from a second CDP-diacylglycerol to PG. It requires a divalent metal cation cofactor.

References
PMID 15057822, PMID 22673903, PMID 15489334, PMID 15632090